Xylene degradation in Yersinia pestis bv. Medievalis (strain Harbin 35)
Subsystem of Path2Models BMID000000142777, a genome-scale metabolic model of Yersinia pestis bv. Medievalis (strain Harbin 35). It holds 3 reactions and 3 genes.
The model assigns no subsystems; reactions are grouped by the KEGG pathway of their KEGG reaction, so a group may be only a fragment of its pathway. Arrows are two-way because the pipeline did not curate directions.

1. acetaldehyde:NAD+ oxidoreductase (CoA-acetylating) (MNXR353_i), EC 1.2.1.10
   H(+) + NADH(2-) + acetyl-CoA(4-) ⇌ CoA + acetaldehyde + NAD(+)  (intracellular)
   Genes: YPC_1802

2. R05247 (MNXR15981_i), EC 1.13.11.-, 1.14.12.-
   H(+) + NADH(2-) + dioxygen + p-cumate ⇌ cis-5,6-dihydroxy-4-isopropylcyclohexa-1,3-dienecarboxylate + NAD(+)  (intracellular)
   Genes: YPC_0874

3. 2-Hydroxy-5-methyl-cis,cis-muconate 2-Oxo-5-methyl-cis-muconate isomerase (MNXR30526_i), EC 5.3.2.-
   2-Hydroxy-5-methyl-cis,cis-muconate ⇌ 5-methyl-2-oxo-3-hexene-1,6-dioate  (intracellular)
   Genes: YPC_4498

Genes: YPC_1802, YPC_0874, YPC_4498